One subsystem of AGORA2 Streptococcus agalactiae FSL F2 338, a genome-scale metabolic model of Streptococcus agalactiae FSL F2 338, version 2.01: 4 reactions and 3 genes.

- Dimethylallyl diphosphate + Isopentenyl diphosphate → Geranyl diphosphate + Diphosphate in the cytosol. Dimethylallyltranstransferase (EC 2.5.1.1), encoded by unknown genes and SAG0045_RS0109105.
- Geranyl diphosphate + Isopentenyl diphosphate → Farnesyl diphosphate + Diphosphate in the cytosol. Geranyltranstransferase (EC 2.5.1.10), encoded by (SAG0045_RS0109105 and unknown genes or SAG0045_RS0109105.
- Farnesyl diphosphate + Isopentenyl diphosphate → 2-trans,6-trans,10-trans-geranylgeranyl diphosphate(3-) + Diphosphate in the cytosol. Farnesyltranstransferase (EC 2.5.1.29), encoded by SAG0045_RS0108905.
- Farnesyl diphosphate + Isopentenyl diphosphate → Diphosphate + trans,trans,cis-Geranylgeranyl diphosphate in the cytosol. Farnesyltranstransferase (Trans, Trans, Cis-Geranylgeranyl Diphosphate-Generating) (EC 2.5.1.-), encoded by SAG0045_RS0104480.

Subsystem: Cholesterol metabolism